One subsystem of 1019.50 (emmamglass/PATHGENN), a genome-scale metabolic model of Capnocytophaga sputigena: 9 reactions and 13 genes.
The model file names no subsystems; reactions are grouped by the subsystem or pathway that their identifiers have in BiGG, VMH, KEGG or MetaCyc, so a group may be only a fragment of its pathway.
The model names genes by KEGG entries, such as capn:CBG49_09725. These are probably homologs, not this organism's own genes.

1. D-Fructose 1-phosphate D-glyceraldehyde-3-phosphate-lyase, EC 4.1.2.13
   D-fructose-1-phosphate <=> D-Glyceraldehyde + Glycerone-phosphate  (cytosol)
   Genes: capn:CBG49_09725 or cspu:CGC55_08185

2. beta-D-Fructan fructohydrolase, EC 3.2.1.80
   Levan + H2O <=> D-Fructose  (cytosol)
   Genes: meku:HUW50_15545 or cspu:CGC55_05175

3. ATP:D-fructose 6-phosphotransferase, EC 2.7.1.1, 2.7.1.4
   ATP + D-Fructose <=> ADP + H+ + 6-O-phosphonato-beta-D-fructofuranose  (cytosol)
   Genes: coc:Coch_0221

4. D-mannose-6-phosphate aldose-ketose-isomerase, EC 5.3.1.8
   D-mannose-6-phosphate <=> 6-O-phosphonato-beta-D-fructofuranose  (cytosol)
   Genes: cspu:CGC55_04910

5. D-Mannose 6-phosphate 1,6-phosphomutase, EC 5.4.2.8
   D-Mannose1-phosphate <=> D-mannose-6-phosphate  (cytosol)
   Genes: capn:CBG49_12545

6. Mannose-1-Phosphate Guanylyltransferase, EC 2.7.7.13
   GTP + D-Mannose1-phosphate => PPi + GDP-mannose  (cytosol)
   Genes: cspu:CGC55_01950

7. GDP-D-mannose 4,6-dehydratase, EC 4.2.1.47
   GDP-mannose => H2O + GDP-4-dehydro-D-rhamnose  (cytosol)
   Genes: capn:CBG49_03990

8. GDP-L-fucose synthase, EC 1.1.1.271
   GDP-4-dehydro-D-rhamnose + NADPH + H+ <=> GDP-L-fucose + NADP  (cytosol)
   Genes: cspu:CGC55_10255 or capf:FOC45_00345 or capn:CBG49_03995

9. D-Allose-6-Phosphate Aldose-Ketose-Isomerase, EC 5.3.1.-
   D-Allose 6-phosphate <=> Allulose 6-phosphate  (cytosol)
   Genes: cspu:CGC55_06645

Genes: capn:CBG49_09725, cspu:CGC55_08185, cspu:CGC55_10255, capf:FOC45_00345, capn:CBG49_03995, meku:HUW50_15545, cspu:CGC55_05175, coc:Coch_0221, capn:CBG49_12545, cspu:CGC55_01950, cspu:CGC55_04910, cspu:CGC55_06645, capn:CBG49_03990

Subsystem: Fructose and mannose metabolism